A KEGG organism pathway
Organism: Gordonia sp. PS3 (Prokaryotes > Bacteria > Actinomycetota > Gordonia)
The steps and any description are KEGG's general ones. This genome's genes are matched to them by orthology.
Only part of this genome's gene assignments is listed here.

Genes
- ACE11G_10255: dihydrofolate reductase [K00287; EC 1.5.1.3]
- metH (ACE11G_08820): (GenBank) methionine synthase [K00548; EC 2.1.1.13]
- ACE11G_10260: thymidylate synthase [K00560; EC 2.1.1.45]
- glyA (ACE11G_11685): (GenBank) serine hydroxymethyltransferase [K00600; EC 2.1.2.1]
- glyA (ACE11G_12855): (GenBank) serine hydroxymethyltransferase [K00600; EC 2.1.2.1]
- ACE11G_13810: 5-formyltetrahydrofolate cyclo-ligase [K01934; EC 6.3.3.2]

This pathway is Folate transport and metabolism - Gordonia sp. PS3.
KEGG pathway gop04981
Class: Organismal Systems > Digestive system
